Butanoate metabolism - Zymomonas mobilis subsp. mobilis ATCC 10988
KEGG pathway zmm00650
Organism: Zymomonas mobilis subsp. mobilis ATCC 10988 (Prokaryotes > Bacteria > Alphaproteobacteria > Zymomonas)
Projected from a reference pathway through KEGG orthologs, so not all of it need apply to this organism.
Class: Metabolism > Carbohydrate metabolism

[Reactions]
Succinate semialdehyde => Succinate. Succinate semialdehyde + NAD+ + H2O <=> Succinate + NADH + H+ (R00713, EC 1.2.1.16). Catalysed by succinate-semialdehyde dehydrogenase / glutarate-semialdehyde dehydrogenase: Zmob_1390.
Succinate semialdehyde => Succinate. Succinate semialdehyde + NADP+ + H2O <=> Succinate + NADPH + H+ (R00714, EC 1.2.1.16, 1.2.1.79). Catalysed by succinate-semialdehyde dehydrogenase / glutarate-semialdehyde dehydrogenase: Zmob_1390.
Pyruvate => Acetyl-CoA. Acetyl-CoA + Formate <=> CoA + Pyruvate (R00212, EC 2.3.1.54). Catalysed by formate C-acetyltransferase: Zmob_1564.
Pyruvate => (S)-2-Acetolactate. (S)-2-Acetolactate + CO2 <=> 2 Pyruvate (R00226, EC 2.2.1.6). Catalysed by acetolactate synthase I/II/III large subunit: Zmob_0593, Zmob_0188; acetolactate synthase I/III small subunit: Zmob_0187.
Diacetyl => (S)-Acetoin. Diacetyl + NADH + H+ <=> (S)-Acetoin + NAD+ (R09078, EC 1.1.1.304). Catalysed by meso-butanediol dehydrogenase / (S,S)-butanediol dehydrogenase / diacetyl reductase: Zmob_0867.
(S)-Acetoin <=> (S,S)-Butane-2,3-diol. (S,S)-Butane-2,3-diol + NAD+ <=> (S)-Acetoin + NADH + H+ (R03707, EC 1.1.1.76). Catalysed by meso-butanediol dehydrogenase / (S,S)-butanediol dehydrogenase / diacetyl reductase: Zmob_0867.
meso-2,3-Butanediol <=> (R)-Acetoin. meso-2,3-Butanediol + NAD+ <=> (R)-Acetoin + NADH + H+ (R10505, EC 1.1.1.-). Catalysed by meso-butanediol dehydrogenase / (S,S)-butanediol dehydrogenase / diacetyl reductase: Zmob_0867.
